Phenylalanine metabolism in Enterocloster bolteae
Subsystem of 208479.0 (lanl/friendlyNets), a genome-scale metabolic model of Enterocloster bolteae. It holds 3 reactions and 13 genes.
The model file names no subsystems; reactions are grouped by the subsystem or pathway that their identifiers have in BiGG, VMH, KEGG or MetaCyc, so a group may be only a fragment of its pathway.

1. acetaldehyde:NAD+ oxidoreductase (CoA-acetylating) (rxn00171_c0), EC 1.2.1.10
   Acetaldehyde + NAD + CoA ⇌ NADH + Acetyl-CoA + H+  (cytosol)
   Genes: UOX67707.1 or UOX69426.1 or UOX71236.1 or UOX68299.1 or UOX69426.1

2. (S)-3-hydroxyacyl-CoA:NAD+ oxidoreductase (rxn04750_c0), EC 1.1.1.157, 1.1.1.35
   (3S)-3-Hydroxyadipyl-CoA + NAD + 4 H+ ⇌ NADH + 3-Oxoadipyl-CoA  (cytosol)
   Genes: UOX70399.1

3. L-Phenylalanine:2-oxoglutarate aminotransferase (rxn00493_c0), EC 2.6.1.1, 2.6.1.5, 2.6.1.57
   2-Oxoglutarate + L-Phenylalanine ⇌ L-Glutamate + Phenylpyruvate  (cytosol)
   Genes: UOX72534.1 or UOX70480.1 or UOX69722.1 or UOX69885.1 or UOX68133.1 or UOX72534.1 or UOX67475.1 or UOX70457.1 or UOX72533.1

Genes: UOX67707.1, UOX69426.1, UOX71236.1, UOX68299.1, UOX70399.1, UOX72534.1, UOX70480.1, UOX69722.1, UOX69885.1, UOX68133.1, UOX67475.1, UOX70457.1, UOX72533.1